One subsystem of AGORA2 Acinetobacter baumannii WC 348, a genome-scale metabolic model of Acinetobacter baumannii WC 348, version 2.01: 7 reactions and 12 genes.

reaction | equation | compartment | EC | gene rule | PMID
(5-Glutamyl)-peptide:amino-acid 5-glutamyltransferase | L-3-Cyanoalanine + L-glutamate + H+ <=> gamma-Glutamyl-beta-cyanoalanine + H2O | cytosol | 2.3.2.2 | ACINWC348_RS07410 | -
(5-Glutamyl)-peptide:amino-acid 5-glutamyltransferase | L-3-Cyanoalanine + L-glutamate + 2 H+ => gamma-Glutamyl-3-aminopropiononitrile + CO2 + H2O | cytosol | 2.3.2.2 | ACINWC348_RS07410 | -
Alanyl Aminopeptidase (Cys-Gly) | L-cysteinylglycine + H2O => L-cysteine + Glycine | cytosol | 3.4.11.1, 3.4.11.2, 3.4.11.23, 3.4.13.-, 3.4.13.18 | (ACINWC348_RS18385 or ACINWC348_RS11905) or ACINWC348_RS16590 or (ACINWC348_RS17180 or ACINWC348_RS18540) or ACINWC348_RS18140 | -
Gamma-Glutamylcysteine Synthetase | ATP + L-cysteine + L-glutamate => ADP + gamma-L-Glutamyl-L-cysteine + H+ + phosphate | cytosol | 6.3.2.2 | ACINWC348_RS09295 or ACINWC348_RS11290 | -
Glutathione Synthetase | ATP + gamma-L-Glutamyl-L-cysteine + Glycine => ADP + Reduced glutathione + H+ + phosphate | cytosol | 6.3.2.3 | ACINWC348_RS09455 | -
Glutathione Peroxidase | 2 Reduced glutathione + Hydrogen peroxide => Oxidized glutathione + 2 H2O | cytosol | 1.11.1.9 | ACINWC348_RS13995 or ACINWC348_RS20945 | -
Gamma-glutamyltransferase | L-cysteinylglycine + L-glutamate => Reduced glutathione + H2O | cytosol | 2.3.2.2 | ACINWC348_RS07410 | -

Subsystem: Glutathione metabolism